A KEGG organism pathway
Organism: Streptococcus pneumoniae CGSP14 (serotype 14) (Prokaryotes > Bacteria > Bacilli > Streptococcus)
The steps and any description are KEGG's general ones. This genome's genes are matched to them by orthology.

Interactions and regulation (reference wiring, genes placed by orthology)
  Key: -> activation, -| inhibition, => induced expression, =| repressed expression, --- binding, -+- dissociation, ..> indirect effect, -/- lost interaction, ... state change.
  SPCG_0009 [ampC] -| beta-Lactam antibiotics
  beta-Lactam antibiotics -| pbp1A; pbp1B; pbp2A; pbp2B; pbp2X
  beta-Lactam antibiotics -> aliA group (aliA, aliB, amiA, amiC, amiD, amiE, amiF) (indirect effect)

Genes
  SPCG_0009: hypothetical protein [K01467; EC 3.5.2.6]
  aliA (SPCG_0363): oligopeptide ABC transporter, oligopeptide-binding protein AliA [K15580]
  aliB (SPCG_1514): oligopeptide ABC transporter, oligopeptide-binding protein AliB [K15580]
  amiA (SPCG_1865): oligopeptide ABC transporter, oligopeptide-binding protein AmiA [K15580]
  amiC (SPCG_1864): oligopeptide ABC transporter, permease protein AmiC [K15581]
  amiD (SPCG_1863): oligopeptide ABC transporter, permease protein AmiD [K15582]
  amiE (SPCG_1862): oligopeptide ABC transporter, ATP-binding protein AmiE [K15583]
  amiF (SPCG_1861): oligopeptide ABC transporter, ATP-binding protein AmiF [K10823]
  pbp1A (SPCG_0365): penicillin-binding protein 1A [K05366; EC 2.4.99.28, 3.4.16.4]
  pbp1B (SPCG_2064): penicillin-binding protein 1B [K03693]
  pbp2A (SPCG_1976): penicillin-binding protein 2A [K12555; EC 2.4.99.28, 3.4.16.4]
  pbp2B (SPCG_1645): penicillin-binding protein 2B [K00687]
  pbp2X (SPCG_0339): penicillin-binding protein 2X [K12556]

This pathway is beta-Lactam resistance - Streptococcus pneumoniae CGSP14 (serotype 14).
KEGG pathway spw01501
Class: Human Diseases > Drug resistance: antimicrobial
